AGORA 1.03 Shigella sonnei Ss046: Others
Organism: Shigella sonnei Ss046
4 reactions and 4 genes.

1. Carnityl-CoA dehydratse (CRNCDH), EC 4.2.1.149
   L-Carnitinyl-CoA ⇌ crotonobetainyl-CoA + Water  (cytosol)
   Genes: g.720.peg.4457

2. 2,3-dihydroxybenzoate adenylate synthase (DHBS), EC 2.7.7.58
   2,3-Dihydroxybenzoate + ATP + proton → (2,3-Dihydroxybenzoyl)adenylate + Diphosphate  (cytosol)
   Genes: g.720.peg.5298

3. NADPH protein-disulfide oxidoreductase (PRODTHLOX)
   Nicotinamide adenine dinucleotide phosphate + Protein dithiol ⇌ proton + Nicotinamide adenine dinucleotide phosphate - reduced + Protein disulfide  (cytosol)
   Genes: g.720.peg.4136

4. Peptide-methionine thioredoxin-disulfide S-oxidoreductase (TRDOXOX)
   Water + Peptide-L-methionine + Oxidized thioredoxin ⇌ Peptide-L-methionine (R)-S-oxide + Reduced thioredoxin  (cytosol)
   Genes: g.720.peg.788